iYL1228 strain model KP9723: Purine Metabolism
Organism: Klebsiella pneumoniae strain KP9723
6 reactions and 9 genes.

- Adenine + H2O + H+ => Hypoxanthine + Ammonium in the cytosol. Adenine deaminase (EC 3.5.4.2), encoded by ade.
- H2O + NAD+ + Xanthine => H+ + NADH + Urate C5H4N4O3 in the cytosol. Xanthine dehydrogenase (EC 1.17.1.4), encoded by KPN_01661.
- 2 H2O + O2 + Urate C5H4N4O3 => Allantoin + CO2 + Hydrogen peroxide in the cytosol. Uricase (EC 1.7.3.3), encoded by KPN_01663 and KPN_01666 and KPN_01665 and KPN_01788.
- Allantoin + H2O => Allantoate + H+ in the cytosol. Allantoinase (EC 3.5.2.5), encoded by KPN_01787.
- Allantoate + 2 H2O + 2 H+ => CO2 + 2 Ammonium + (-)-Ureidoglycolate in the cytosol. Allantoate amidohydrolase (EC 3.5.3.9), encoded by KPN_01761.
- H2O + 2 H+ + (-)-Ureidoglycolate => CO2 + Glyoxylate + 2 Ammonium in the cytosol. Ureidoglycolate hydrolase (EC 3.5.1.116, 3.5.3.19), encoded by KPN_01762.